658665.0 (lanl/friendlyNets): biotin biosynthesis I
Organism: Dorea sp. D27
9 reactions and 4 genes.
The model file names no subsystems; reactions are grouped by the subsystem or pathway that their identifiers have in BiGG, VMH, KEGG or MetaCyc, so a group may be only a fragment of its pathway.

1. rxn41452_c0, EC 2.1.1.197
   S-Adenosyl-L-methionine + Malonyl-acyl-carrierprotein- -> S-Adenosyl-homocysteine + Malonyl-acp-methyl-ester  (cytosol)

2. 3-oxo-glutaryl-[acp] methyl ester synthase
   Malonyl-acp-methyl-ester + Malonyl-acyl-carrierprotein- <-> CO2 + ACP + 3-Ketoglutaryl-ACP-methyl-ester  (cytosol)
   Genes: WP_049728986.1

3. 3-oxo-glutaryl-[acp] methyl ester reductase, EC 1.1.1.100
   3-Ketoglutaryl-ACP-methyl-ester + NADPH + H+ <-> 3-Hydroxyglutaryl-ACP-methyl-ester + NADP  (cytosol)
   Genes: WP_049728985.1

4. RXN-11477, EC 4.2.1.59
   3-Hydroxyglutaryl-ACP-methyl-ester -> Enoylglutaryl-ACP-methyl-esters + H2O  (cytosol)
   Genes: WP_049728988.1

5. RXN-11478, EC 1.3.1.10
   NADPH + H+ + Enoylglutaryl-ACP-methyl-esters -> Glutaryl-ACP-methyl-esters + NADP  (cytosol)

6. RXN-11479, EC 2.3.1.41
   Malonyl-acyl-carrierprotein- + Glutaryl-ACP-methyl-esters -> CO2 + ACP + 3-Ketopimeloyl-ACP-methyl-esters  (cytosol)

7. 3-oxo-pimeloyl-[acp] methyl ester reductase, EC 1.1.1.100
   3-Ketopimeloyl-ACP-methyl-esters + NADPH + H+ <-> NADP + 3-hydroxypimeloyl-ACP-methyl-esters  (cytosol)
   Genes: WP_049730087.1 or WP_049728985.1

8. RXN-11481, EC 4.2.1.59
   3-hydroxypimeloyl-ACP-methyl-esters -> Enoylpimeloyl-ACP-methyl-esters + H2O  (cytosol)
   Genes: WP_049728988.1

9. RXN-11482, EC 1.3.1.10
   NADPH + H+ + Enoylpimeloyl-ACP-methyl-esters -> NADP + O-[S-(6-methoxycarbonylhexanoyl)pantetheine-4'-phosphoryl]-L-serine(1-) residue  (cytosol)